One subsystem of EMBL GEMs Streptomyces albus DSM 41398, a genome-scale metabolic model of Streptomyces albus DSM 41398: 11 reactions and 13 genes.
The model file names no subsystems; reactions are grouped by the subsystem or pathway that their identifiers have in BiGG, VMH, KEGG or MetaCyc, so a group may be only a fragment of its pathway.

- Glycolaldehyde + H2O + NAD+ -> Glycolate + 2 H+ + NADH in the cytosol. Glycolaldehyde dehydrogenase (EC 1.2.1.21), encoded by WP_040248467.1 or WP_040250031.1 or WP_040253050.1 or WP_078844689.1 or WP_078845161.1.
- ATP + 2 Amino 4 hydroxy 6 hydroxymethyl 7 8 dihydropteridine -> AMP + H+ + 2 Amino 4 hydroxy 6 hydroxymethyl 7 8 dihydropteridine diphosphate in the cytosol. 2-amino-4-hydroxy-6-hydroxymethyldihydropteridine diphosphokinase, encoded by WP_040249987.1.
- 4-Aminobenzoate + 2 Amino 4 hydroxy 6 hydroxymethyl 7 8 dihydropteridine diphosphate -> Dihydropteroate + Diphosphate in the cytosol. Dihydropteroate synthase (EC 2.5.1.15), encoded by WP_040248657.1 or WP_040249987.1 or WP_078844923.1.
- 10-Formyltetrahydrofolate + H2O -> Formate + H+ + 5,6,7,8-Tetrahydrofolate in the cytosol. Formyltetrahydrofolate deformylase (EC 3.5.1.10), encoded by WP_040247467.1 or WP_040252329.1.
- Glycine + NAD+ + 5,6,7,8-Tetrahydrofolate -> CO2 + 5,10-Methylenetetrahydrofolate + NADH + Ammonium in the cytosol. Glycine Cleavage System (EC 2.1.2.10), encoded by WP_040248050.1.
- 5,10-Methylenetetrahydrofolate + NADP+ <-> 5,10-Methenyltetrahydrofolate + NADPH in the cytosol. Methylenetetrahydrofolate dehydrogenase (NADP) (EC 1.5.1.5), encoded by WP_040252911.1.
- H2O + 5,10-Methenyltetrahydrofolate <-> 10-Formyltetrahydrofolate + H+ in the cytosol. Methenyltetrahydrofolate cyclohydrolase (EC 3.5.4.9), encoded by WP_040252911.1.
- 5,10-Methylenetetrahydrofolate + NAD+ -> 5,10-Methenyltetrahydrofolate + NADH in the cytosol. Methylenetetrahydrofolate dehydrogenase  NAD (EC 1.5.1.15), encoded by WP_040252911.1.
- 2 H+ + 5,10-Methylenetetrahydrofolate + NADH -> 5-Methyltetrahydrofolate + NAD+ in the cytosol. 5,10-methylenetetrahydrofolate reductase (NADH) (EC 1.5.1.20), encoded by WP_078845241.1.
- H+ + 5,10-Methylenetetrahydrofolate + NADH -> 5-Methyltetrahydrofolate + NAD+ in the cytosol. 5,10-methylenetetrahydrofolate reductase (NADH) (EC 1.5.1.20), encoded by WP_078845241.1.
- 2 H+ + 5,10-Methylenetetrahydrofolate + NADPH -> 5-Methyltetrahydrofolate + NADP+ in the cytosol. 5 10 methylenetetrahydrofolatereductase  NADPH (EC 1.5.1.20), encoded by WP_078845241.1.

Subsystem: Folate Metabolism